Organism: Bos taurus
Category: Metabolite Pathway / Metabolic
Propagated by homology from SMP0032365

## Summary
A triglyceride (TG, triacylglycerol, TAG, or triacylglyceride) is an ester derived from glycerol and three fatty acids. Triglycerides are the main constituents of body fat in humans and other animals, as well as vegetable fat. They are also present in the blood to enable the bidirectional transference of adipose fat and blood glucose from the liver, and are a major component of human skin oils. (Wikipedia) De novo biosynthesis of triglycerides is also known as the phosphatidic acid pathway, and it is mainly associated with the liver and adipose tissue. All membrane-localized enzymes are coloured dark green in the image. First, dihydroxyacetone phosphate (or glycerone phosphate) from glycolysis is used by the cytosolic enzyme glycerol-3-phosphate dehydrogenase [NAD(+)] to synthesize sn-glycerol 3-phosphate. Second, the mitochondrial outer membrane enzyme glycerol-3-phosphate acyltransferase esterifies an acyl-group to the sn-1 position of sn-glycerol 3-phosphate to form 1-acyl-sn-glycerol 3-phosphate (lysophosphatidic acid or LPA). The next three steps are localized to the endoplasmic reticulum membrane. The enzyme 1-acyl-sn-glycerol-3-phosphate acyltransferase converts LPA into phosphatidic acid (1,2-diacyl-sn-glycerol 3-phosphate) by esterifying an acyl-group to the sn-2 position of the glycerol backbone. Next, magnesium-dependent phosphatidate phosphatase catalyzes the conversion of phosphatidic acid into diacylglycerol. Last, the enzyme diacylglycerol O-acyltransferase synthesizes triacylglycerol from diacylglycerol and a fatty acyl-CoA.

## Proteins
Glycerol-3-phosphate dehydrogenase [NAD(+)], cytoplasmic (GPD1, Q5EA88)

## Metabolites
Anteisopentadecanoyl-CoA; Coenzyme A; Decanoyl-CoA; DG(10:0/i-22:0/0:0); Dihydroxyacetone phosphate; Glycerol 3-phosphate; Hydrogen Ion; Isodocosanoyl-CoA; LysoPA(10:0/0:0); NAD; NADH; PA(10:0/i-22:0); Phosphate; TG(10:0/i-22:0/a-15:0); Water

## Reactions among these elements
1. Dihydroxyacetone phosphate + NADH => Glycerol 3-phosphate + NAD; enzyme: Glycerol-3-phosphate dehydrogenase [NAD(+)], cytoplasmic (GPD1)
2. Decanoyl-CoA + Glycerol 3-phosphate => Coenzyme A + LysoPA(10:0/0:0); enzyme: Glycerol-3-phosphate acyltransferase (GNPAT), glycerol-3-phosphate acyltransferase
3. LysoPA(10:0/0:0) + Isodocosanoyl-CoA => Coenzyme A + PA(10:0/i-22:0); enzyme: 1-Acyl-sn-glycerol-3-phosphate acyltransferase (AGPAT1)
4. PA(10:0/i-22:0) + Water => DG(10:0/i-22:0/0:0) + Phosphate; enzyme: Phosphatidate phosphatase
5. DG(10:0/i-22:0/0:0) + Anteisopentadecanoyl-CoA => TG(10:0/i-22:0/a-15:0) + Coenzyme A; enzyme: Diacylglycerol O-acyltransferase

## References
PMID 16305752, PMID 16276094, PMID 11860120, PMID 19393038, PMID 11827942, PMID 12077321

Pathway: De Novo Triacylglycerol Biosynthesis TG(10:0/i-22:0/a-15:0) (SMP0159049, PW160718)